Path2Models BMID000000140580: Folate biosynthesis
Organism: Bacillus cereus (strain G9842)
29 reactions and 36 genes.
The model assigns no subsystems; reactions are grouped by the KEGG pathway of their KEGG reaction, so a group may be only a fragment of its pathway. Arrows are two-way because the pipeline did not curate directions.

1. dihydrofolate:NAD+ oxidoreductase (MNXR14999_i), EC 1.5.1.3
   H(+) + NADH(2-) + folate ⇌ dihydrofolate(2-) + NAD(+)  (intracellular)
   Genes: BCG9842_B3104

2. 5,6,7,8-tetrahydrofolate:NAD+ oxidoreductase (MNXR14705_i), EC 1.5.1.3
   H(+) + NADH(2-) + dihydrofolate(2-) ⇌ (6S)-5,6,7,8-tetrahydrofolate + NAD(+)  (intracellular)
   Genes: BCG9842_B3104

3. 5,6,7,8-tetrahydrofolate:NAD+ oxidoreductase (MNXR14706_i), EC 1.5.1.3
   2 H(+) + 2 NADH(2-) + folate ⇌ (6S)-5,6,7,8-tetrahydrofolate + 2 NAD(+)  (intracellular)
   Genes: BCG9842_B3104

4. 5,6,7,8-tetrahydrofolate:NADP+ oxidoreductase (MNXR1561_i), EC 1.5.1.3
   H(+) + dihydrofolate(2-) + NADPH ⇌ NADP(+) + (6S)-5,6,7,8-tetrahydrofolate  (intracellular)
   Genes: BCG9842_B3104 or MetaCyc_GI5L_643_MONOMER or MetaCyc_GI5L_2173_MONOMER

5. dihydrofolate:NADP+ oxidoreductase (MNXR2269_i), EC 1.5.1.3
   H(+) + NADPH + folate ⇌ dihydrofolate(2-) + NADP(+)  (intracellular)
   Genes: BCG9842_B3104

6. 7,8-dihydropteroate:L-glutamate ligase (ADP-forming) (MNXR32670_i), EC 6.3.2.12, 6.3.2.17
   H(+) + dihydrofolate(2-) + ADP + phosphate ⇌ ATP + L-glutamate + 7,8-dihydropteroate  (intracellular)
   Genes: BCG9842_B0659 or MetaCyc_GI5L_4593_MONOMER

7. 2-amino-4-hydroxy-6-hydroxymethyl-7,8-dihydropteridine-diphosphate:4-aminobenzoate 2-amino-4-hydroxydihydropteridine-6-methenyltransferase (MNXR55231_i), EC 2.5.1.15
   2-Amino-4-hydroxy-6-hydroxymethyl-7,8-dihydropteridine diphosphate + 4-aminobenzoate ⇌ diphosphate(3-) + 7,8-dihydropteroate  (intracellular)
   Genes: BCG9842_B5237 or MetaCyc_GI5L_81_MONOMER

8. 2-amino-4-hydroxy-6-hydroxymethyl-7,8-dihydropteridine:4-aminobenzoate 2-amino-4-hydroxydihydropteridine-6-methenyltransferase (MNXR1587_i), EC 2.5.1.15
   H2O + 7,8-dihydropteroate ⇌ 4-aminobenzoate + 2-amino-6-(hydroxymethyl)-7,8-dihydropteridin-4-ol  (intracellular)
   Genes: BCG9842_B5237

9. ATP:2-amino-4-hydroxy-6-hydroxymethyl-7,8-dihydropteridine 6'-pyrophosphotransferase (MNXR55638_i), EC 2.7.6.3
   H(+) + 2-Amino-4-hydroxy-6-hydroxymethyl-7,8-dihydropteridine diphosphate + AMP ⇌ ATP + 2-amino-6-(hydroxymethyl)-7,8-dihydropteridin-4-ol  (intracellular)
   Genes: BCG9842_B5235 or MetaCyc_GI5L_83_MONOMER

10. 2-amino-4-hydroxy-6-(D-erythro-1,2,3-trihydroxypropyl)-7,8-dihydropteridine glycolaldehyde-lyase (MNXR1567_i), EC 4.1.2.25
   7,8-dihydroneopterin ⇌ glycolaldehyde + 2-amino-6-(hydroxymethyl)-7,8-dihydropteridin-4-ol  (intracellular)
   Genes: BCG9842_B5236 or MetaCyc_GI5L_82_MONOMER

11. 4-amino-4-deoxychorismate pyruvate-lyase (MNXR467_i), EC 4.1.3.38
   H(+) + pyruvate + 4-aminobenzoate ⇌ 4-amino-4-deoxychorismate(1-)  (intracellular)
   Genes: BCG9842_B5238 or MetaCyc_GI5L_80_MONOMER

12. chorismate:L-glutamine aminotransferase (MNXR30623_i), EC 2.6.1.85
   chorismate(2-) + L-glutamine zwitterion ⇌ 4-amino-4-deoxychorismate(1-) + L-glutamate  (intracellular)
   Genes: BCG9842_B5239 or BCG9842_B5240 or MetaCyc_GI5L_16_MONOMER or MetaCyc_GI5L_78_MONOMER

13. Tetrahydrofolyl-[Glu](n):L-glutamate gamma-ligase (ADP-forming) (MNXR36005_i), EC 6.3.2.17
   Tetrahydrofolyl-[Glu](n) + ATP + L-glutamate ⇌ Tetrahydrofolyl-[Glu](n) + ADP + phosphate  (intracellular)
   Genes: BCG9842_B0659

14. Tetrahydrofolate:L-glutamate gamma-ligase (ADP-forming) (MNXR55940_i), EC 6.3.2.17
   ATP + (6S)-5,6,7,8-tetrahydrofolate + L-glutamate ⇌ a tetrahydrofolate-glutamate + ADP + phosphate  (intracellular)
   Genes: BCG9842_B0659

15. GTP 8,9-lyase (cyclic pyranopterin monophosphate-forming) (MNXR61132_i), EC 4.1.99.18
   H2O + GTP ⇌ diphosphate(3-) + cyclic pyranopterin monophosphate hydrate  (intracellular)
   Genes: BCG9842_B0399 or BCG9842_B0401 or BCG9842_B1640 or BCG9842_B3175

16. R09395 (MNXR61133_i)
   cyclic pyranopterin monophosphate hydrate + 2 a sulfur acceptor ⇌ Molybdopterin  (intracellular)
   Genes: BCG9842_B0404 or BCG9842_B0405 or BCG9842_B1644 or BCG9842_B1645 or BCG9842_B3171 or BCG9842_B3172

17. R04638 (MNXR1717_i), EC 3.6.1.-, 3.6.1.n4
   H2O + 7,8-dihydroneopterin 3'-triphosphate(4-) ⇌ H(+) + diphosphate(3-) + 7,8-dihydroneopterin 3'-phosphate(2-)  (intracellular)

18. R04621 (MNXR1716_i), EC 3.6.1.-
   phosphate + 7,8-dihydroneopterin ⇌ 7,8-dihydroneopterin 3'-phosphate(2-) + H2O  (intracellular)

19. 5,6,7,8-tetrahydrofolate:NADP+ oxidoreductase (MNXR14707_i), EC 1.5.1.3
   2 H(+) + 2 NADPH + folate ⇌ 2 NADP(+) + (6S)-5,6,7,8-tetrahydrofolate  (intracellular)
   Genes: BCG9842_B3104

20. 7-aminomethyl-7-carbaguanine:NADP+ oxidoreductase (MNXR8748_i), EC 1.7.1.13
   3 H(+) + 7-cyano-7-deazaguanine + 2 NADPH ⇌ 7-ammoniomethyl-7-deazaguanine + 2 NADP(+)  (intracellular)
   Genes: BCG9842_B3946 or MetaCyc_GI5L_1340_MONOMER

21. GTP 8,9-hydrolase (MNXR59148_i), EC 3.5.4.16
   H(+) + H2O + GTP ⇌ Formamidopyrimidine nucleoside triphosphate  (intracellular)
   Genes: BCG9842_B3778

22. formamidopyrimidine nucleoside triphosphate amidohydrolase (MNXR59764_i), EC 3.5.4.16
   H2O + Formamidopyrimidine nucleoside triphosphate ⇌ 2 H(+) + formate + triaminopyrimidine triphosphate  (intracellular)
   Genes: BCG9842_B3778

23. 2,5-Diaminopyrimidine nucleoside triphosphate mutase (MNXR59765_i), EC 3.5.4.16
   H(+) + triaminopyrimidine triphosphate ⇌ 2,5-Diamino-6-(5'-triphosphoryl-3',4'-trihydroxy-2'-oxopentyl)- amino-4-oxopyrimidine  (intracellular)
   Genes: BCG9842_B3778

24. 2-Amino-4-hydroxy-6-(erythro-1,2,3-trihydroxypropyl) dihydropteridine triphosphate hydrolase (MNXR59688_i), EC 3.5.4.16
   H(+) + H2O + 7,8-dihydroneopterin 3'-triphosphate(4-) ⇌ 2,5-Diamino-6-(5'-triphosphoryl-3',4'-trihydroxy-2'-oxopentyl)- amino-4-oxopyrimidine  (intracellular)
   Genes: BCG9842_B3778

25. 7-carboxy-7-carbaguanine:ammonia ligase (ADP-forming) (MNXR19155_i), EC 6.3.4.20
   H(+) + H2O + 7-cyano-7-deazaguanine + ADP + phosphate ⇌ NH4(+) + ATP + 7-carboxy-7-deazaguanine  (intracellular)
   Genes: BCG9842_B3949

26. 6-carboxy-5,6,7,8-tetrahydropterin ammonia-lyase (MNXR61298_i), EC 4.3.99.3
   H(+) + 6-carboxy-5,6,7,8-tetrahydropterin ⇌ NH4(+) + 7-carboxy-7-deazaguanine  (intracellular)
   Genes: BCG9842_B3947

27. 2-Amino-4-hydroxy-6-(erythro-1,2,3-trihydroxypropyl) dihydropteridine triphosphate phosphohydrolase (alkaline optimum) (MNXR603_i), EC 3.1.3.1
   3 H2O + 7,8-dihydroneopterin 3'-triphosphate(4-) ⇌ 2 H(+) + 3 phosphate + 7,8-dihydroneopterin  (intracellular)
   Genes: BCG9842_B0771 or BCG9842_B2238

28. 2-amino-4-hydroxy-6-(erythro-1,2,3-trihydroxypropyl) dihydropteridine triphosphate lyase (MNXR4511_i), EC 4.2.3.12
   H(+) + triphosphate(4-) + 6-pyruvoyl-5,6,7,8-tetrahydropterin ⇌ H(+) + 7,8-dihydroneopterin 3'-triphosphate(4-)  (intracellular)
   Genes: BCG9842_B3948 or MetaCyc_GI5L_1338_MONOMER

29. 7,8-dihydroneopterin 3'-triphosphate acetaldehyde-lyase (6-carboxy-5,6,7,8-tetrahydropterin and triphosphate-forming) (MNXR19140_i), EC 4.1.2.50
   H(+) + H2O + 7,8-dihydroneopterin 3'-triphosphate(4-) ⇌ 2 H(+) + 6-carboxy-5,6,7,8-tetrahydropterin + triphosphate(4-) + acetaldehyde  (intracellular)
   Genes: BCG9842_B3948